# Riboflavin metabolism - Lactiplantibacillus plantarum ZJ316
KEGG pathway lpt00740
Organism: Lactiplantibacillus plantarum ZJ316 (Prokaryotes > Bacteria > Bacilli > Lactiplantibacillus)
The steps and any description are KEGG's general ones. This genome's genes are matched to them by orthology.
Class: Metabolism > Metabolism of cofactors and vitamins

## Riboflavin biosynthesis, plants and bacteria, GTP => riboflavin/FMN/FAD (module M00125, complete in this genome)
Step 1: GTP => 2,5-Diamino-6-(5-phospho-D-ribosylamino)pyrimidin-4(3H)-one. GTP + 4 H2O <=> Formate + 2,5-Diamino-6-(5-phospho-D-ribosylamino)pyrimidin-4(3H)-one + 2 Orthophosphate (R00425, EC 3.5.4.25). Catalysed by 3,4-dihydroxy 2-butanone 4-phosphate synthase / GTP cyclohydrolase II: ribA (zj316_1481).
Step 2: 2,5-Diamino-6-(5-phospho-D-ribosylamino)pyrimidin-4(3H)-one => 5-Amino-6-(5'-phosphoribosylamino)uracil. 2,5-Diamino-6-(5-phospho-D-ribosylamino)pyrimidin-4(3H)-one + H2O <=> 5-Amino-6-(5'-phosphoribosylamino)uracil + Ammonia (R03459, EC 3.5.4.26). Catalysed by diaminohydroxyphosphoribosylaminopyrimidine deaminase / 5-amino-6-(5-phosphoribosylamino)uracil reductase: ribD (zj316_1479).
Step 3: 5-Amino-6-(5'-phosphoribosylamino)uracil => 5-Amino-6-(5'-phospho-D-ribitylamino)uracil. 5-Amino-6-(5'-phospho-D-ribitylamino)uracil + NADP+ <=> 5-Amino-6-(5'-phosphoribosylamino)uracil + NADPH + H+ (R03458, EC 1.1.1.193). Catalysed by diaminohydroxyphosphoribosylaminopyrimidine deaminase / 5-amino-6-(5-phosphoribosylamino)uracil reductase: ribD.
Step 4: 5-Amino-6-(5'-phospho-D-ribitylamino)uracil => 5-Amino-6-(1-D-ribitylamino)uracil. 5-Amino-6-(5'-phospho-D-ribitylamino)uracil + H2O <=> 5-Amino-6-(1-D-ribitylamino)uracil + Orthophosphate (R07280, EC 3.1.3.104). Catalysed by 5-amino-6-(5-phospho-D-ribitylamino)uracil phosphatase: zj316_1718.
Step 5: New starting compound: D-Ribulose 5-phosphate => L-3,4-Dihydroxybutan-2-one 4-phosphate. D-Ribulose 5-phosphate <=> L-3,4-Dihydroxybutan-2-one 4-phosphate + Formate (R07281, EC 4.1.99.12). Catalysed by 3,4-dihydroxy 2-butanone 4-phosphate synthase / GTP cyclohydrolase II: ribA.
Step 6: 5-Amino-6-(1-D-ribitylamino)uracil + L-3,4-Dihydroxybutan-2-one 4-phosphate => 6,7-Dimethyl-8-(D-ribityl)lumazine. 5-Amino-6-(1-D-ribitylamino)uracil + L-3,4-Dihydroxybutan-2-one 4-phosphate <=> 6,7-Dimethyl-8-(D-ribityl)lumazine + 2 H2O + Orthophosphate (R04457, EC 2.5.1.78). Catalysed by 6,7-dimethyl-8-ribityllumazine synthase: ribH (zj316_1482).
Step 7: 6,7-Dimethyl-8-(D-ribityl)lumazine => Riboflavin. 2 6,7-Dimethyl-8-(D-ribityl)lumazine <=> Riboflavin + 5-Amino-6-(1-D-ribitylamino)uracil (R00066, EC 2.5.1.9). Catalysed by riboflavin synthase: ribB (zj316_1480).
Step 8: Riboflavin => FMN. ATP + Riboflavin <=> ADP + FMN (R00549, EC 2.7.1.26). Catalysed by riboflavin kinase / FMN adenylyltransferase: ribC1 (zj316_0900), ribC2 (zj316_1989).
Step 9: FMN => FAD. ATP + FMN <=> Diphosphate + FAD (R00161, EC 2.7.7.2). Catalysed by riboflavin kinase / FMN adenylyltransferase: ribC1, ribC2.

## Further reactions
- FMN => Reduced FMN. Reduced FMN + NADP+ <=> FMN + NADPH + H+ (R05706, EC 1.5.1.38). Catalysed by FMN reductase (NADPH): zj316_0883.
- Dimethylallyl diphosphate => Dimethylallyl phosphate. Dimethylallyl diphosphate + H2O <=> Dimethylallyl phosphate + Orthophosphate (R12896, EC 3.6.1.-). Catalysed by ADP-ribose diphosphatase: zj316_2175, zj316_2648.
- Prenol => Dimethylallyl phosphate. Prenol + ATP <=> Dimethylallyl phosphate + ADP (R12897, EC 2.7.1.-). Catalysed by hydroxyethylthiazole kinase: thiM (zj316_0320).

## Modules complete in this genome
- Riboflavin biosynthesis, plants and bacteria, GTP => riboflavin/FMN/FAD (M00125)
